One subsystem of SRR9220524.asm1 (Gibbons-Lab/2021_microbiome_course_data), a genome-scale metabolic model of an organism or community that the file does not name: 173 reactions and 123 genes (part 2 of 2).
The model file names no subsystems; reactions are grouped by the subsystem or pathway that their identifiers have in BiGG, VMH, KEGG or MetaCyc, so a group may be only a fragment of its pathway.

85. Phosphatidate transport via ABC system (n-C16:1, periplasm)
   ATP [cytosol] + H2O [cytosol] + 1,2-dihexadec-9-enoyl-sn-glycerol 3-phosphate [cytosol] → ADP [cytosol] + H+ [cytosol] + 1,2-dihexadec-9-enoyl-sn-glycerol 3-phosphate [periplasm] + Phosphate [cytosol]
   Genes: k141_10_157 or k141_39_45
   MetaNetX MNXR102308

86. Phosphatidate transport via ABC system (n-C18:0, periplasm)
   ATP [cytosol] + H2O [cytosol] + 1,2-dioctadecanoyl-sn-glycerol 3-phosphate [cytosol] → ADP [cytosol] + H+ [cytosol] + 1,2-dioctadecanoyl-sn-glycerol 3-phosphate [periplasm] + Phosphate [cytosol]
   Genes: k141_10_157 or k141_39_45
   MetaNetX MNXR102309

87. Phosphatidate transport via ABC system (n-C18:1, periplasm)
   ATP [cytosol] + H2O [cytosol] + 1,2-dioctadec-11-enoyl-sn-glycerol 3-phosphate [cytosol] → ADP [cytosol] + H+ [cytosol] + 1,2-dioctadec-11-enoyl-sn-glycerol 3-phosphate [periplasm] + Phosphate [cytosol]
   Genes: k141_10_157 or k141_39_45
   MetaNetX MNXR102310

88. Phosphatidylethanolamine transport via ABC system (n-C12:0, periplasm)
   ATP [cytosol] + H2O [cytosol] + Phosphatidylethanolamine (didodecanoyl, n-C12:0) [cytosol] → ADP [cytosol] + H+ [cytosol] + Phosphatidylethanolamine (didodecanoyl, n-C12:0) [periplasm] + Phosphate [cytosol]
   Genes: k141_10_157 or k141_39_45
   MetaNetX MNXR102441

89. Phosphatidylethanolamine transport via ABC system (n-C14:1, periplasm)
   ATP [cytosol] + H2O [cytosol] + Phosphatidylethanolamine (ditetradec-7-enoyl, n-C14:1) [cytosol] → ADP [cytosol] + H+ [cytosol] + Phosphatidylethanolamine (ditetradec-7-enoyl, n-C14:1) [periplasm] + Phosphate [cytosol]
   Genes: k141_10_157 or k141_39_45
   MetaNetX MNXR102443

90. Phosphatidylglycerol transport via ABC system (n-C12:0, periplasm)
   ATP [cytosol] + H2O [cytosol] + Phosphatidylglycerol (didodecanoyl, n-C12:0) [cytosol] → ADP [cytosol] + H+ [cytosol] + Phosphatidylglycerol (didodecanoyl, n-C12:0) [periplasm] + Phosphate [cytosol]
   Genes: k141_10_157 or k141_39_45
   MetaNetX MNXR102516

91. Phosphatidylglycerol transport via ABC system (n-C14:0, periplasm)
   ATP [cytosol] + H2O [cytosol] + Phosphatidylglycerol (ditetradecanoyl, n-C14:0) [cytosol] → ADP [cytosol] + H+ [cytosol] + Phosphatidylglycerol (ditetradecanoyl, n-C14:0) [periplasm] + Phosphate [cytosol]
   Genes: k141_10_157 or k141_39_45
   MetaNetX MNXR102517

92. Phosphatidylglycerol transport via ABC system (n-C14:1, periplasm)
   ATP [cytosol] + H2O [cytosol] + Phosphatidylglycerol (ditetradec-7-enoyl, n-C14:1) [cytosol] → ADP [cytosol] + H+ [cytosol] + Phosphatidylglycerol (ditetradec-7-enoyl, n-C14:1) [periplasm] + Phosphate [cytosol]
   Genes: k141_10_157 or k141_39_45
   MetaNetX MNXR102518

93. Phosphatidylglycerol transport via ABC system (n-C16:0, periplasm)
   ATP [cytosol] + H2O [cytosol] + Phosphatidylglycerol (dihexadecanoyl, n-C16:0) [cytosol] → ADP [cytosol] + H+ [cytosol] + Phosphatidylglycerol (dihexadecanoyl, n-C16:0) [periplasm] + Phosphate [cytosol]
   Genes: k141_10_157 or k141_39_45
   MetaNetX MNXR102519

94. Phosphatidylglycerol transport via ABC system (n-C16:1, periplasm)
   ATP [cytosol] + H2O [cytosol] + Phosphatidylglycerol (dihexadec-9-enoyl, n-C16:1) [cytosol] → ADP [cytosol] + H+ [cytosol] + Phosphatidylglycerol (dihexadec-9-enoyl, n-C16:1) [periplasm] + Phosphate [cytosol]
   Genes: k141_10_157 or k141_39_45
   MetaNetX MNXR102520

95. Phosphatidylglycerol transport via ABC system (n-C18:0, periplasm)
   ATP [cytosol] + H2O [cytosol] + Phosphatidylglycerol (dioctadecanoyl, n-C18:0) [cytosol] → ADP [cytosol] + H+ [cytosol] + Phosphatidylglycerol (dioctadecanoyl, n-C18:0) [periplasm] + Phosphate [cytosol]
   Genes: k141_10_157 or k141_39_45
   MetaNetX MNXR102521

96. Phosphatidylglycerol transport via ABC system (n-C18:1, periplasm)
   ATP [cytosol] + H2O [cytosol] + Phosphatidylglycerol (dioctadec-11-enoyl, n-C18:1) [cytosol] → ADP [cytosol] + H+ [cytosol] + Phosphatidylglycerol (dioctadec-11-enoyl, n-C18:1) [periplasm] + Phosphate [cytosol]
   Genes: k141_10_157 or k141_39_45
   MetaNetX MNXR102524

97. Phosphatidylglycerophosphate transport via ABC system (n-C12:0, periplasm)
   ATP [cytosol] + H2O [cytosol] + Phosphatidylglycerophosphate (didodecanoyl, n-C12:0) [cytosol] → ADP [cytosol] + H+ [cytosol] + Phosphatidylglycerophosphate (didodecanoyl, n-C12:0) [periplasm] + Phosphate [cytosol]
   Genes: k141_10_157 or k141_39_45
   MetaNetX MNXR102550

98. Phosphatidylglycerophosphate transport via ABC system (n-C14:0, periplasm)
   ATP [cytosol] + H2O [cytosol] + Phosphatidylglycerophosphate (ditetradecanoyl, n-C14:0) [cytosol] → ADP [cytosol] + H+ [cytosol] + Phosphatidylglycerophosphate (ditetradecanoyl, n-C14:0) [periplasm] + Phosphate [cytosol]
   Genes: k141_10_157 or k141_39_45
   MetaNetX MNXR102551

99. Phosphatidylglycerophosphate transport via ABC system (n-C14:1, periplasm)
   ATP [cytosol] + H2O [cytosol] + Phosphatidylglycerophosphate (ditetradec-7-enoyl, n-C14:1) [cytosol] → ADP [cytosol] + H+ [cytosol] + Phosphatidylglycerophosphate (ditetradec-7-enoyl, n-C14:1) [periplasm] + Phosphate [cytosol]
   Genes: k141_10_157 or k141_39_45
   MetaNetX MNXR102552

100. Phosphatidylglycerophosphate transport via ABC system (n-C16:0, periplasm)
   ATP [cytosol] + H2O [cytosol] + Phosphatidylglycerophosphate (dihexadecanoyl, n-C16:0) [cytosol] → ADP [cytosol] + H+ [cytosol] + Phosphatidylglycerophosphate (dihexadecanoyl, n-C16:0) [periplasm] + Phosphate [cytosol]
   Genes: k141_10_157 or k141_39_45
   MetaNetX MNXR102553

101. Phosphatidylglycerophosphate transport via ABC system (n-C16:1, periplasm)
   ATP [cytosol] + H2O [cytosol] + Phosphatidylglycerophosphate (dihexadec-9-enoyl, n-C16:1) [cytosol] → ADP [cytosol] + H+ [cytosol] + Phosphatidylglycerophosphate (dihexadec-9-enoyl, n-C16:1) [periplasm] + Phosphate [cytosol]
   Genes: k141_10_157 or k141_39_45
   MetaNetX MNXR102554

102. Phosphatidylglycerophosphate transport via ABC system (n-C18:0, periplasm)
   ATP [cytosol] + H2O [cytosol] + Phosphatidylglycerophosphate (dioctadecanoyl, n-C18:0) [cytosol] → ADP [cytosol] + H+ [cytosol] + Phosphatidylglycerophosphate (dioctadecanoyl, n-C18:0) [periplasm] + Phosphate [cytosol]
   Genes: k141_10_157 or k141_39_45
   MetaNetX MNXR102555

103. Phosphatidylglycerophosphate transport via ABC system (n-C18:1, periplasm)
   ATP [cytosol] + H2O [cytosol] + Phosphatidylglycerophosphate (dioctadec-11-enoyl, n-C18:1) [cytosol] → ADP [cytosol] + H+ [cytosol] + Phosphatidylglycerophosphate (dioctadec-11-enoyl, n-C18:1) [periplasm] + Phosphate [cytosol]
   Genes: k141_10_157 or k141_39_45
   MetaNetX MNXR102558

104. L-phenylalanine reversible transport via proton symport (periplasm)
   H+ [periplasm] + L-Phenylalanine [periplasm] → H+ [cytosol] + L-Phenylalanine [cytosol]
   Genes: k141_17_18 or k141_39_142 or k141_3_27
   Rhea 28923, 28924; MetaNetX MNXR102635

105. L-proline transport via ABC system (periplasm)
   ATP [cytosol] + H2O [cytosol] + L-Proline [periplasm] → ADP [cytosol] + H+ [cytosol] + Phosphate [cytosol] + L-Proline [cytosol]
   Genes: k141_10_121 or k141_24_75 or (k141_10_121 and k141_10_122) or (k141_20_32 and k141_24_11) or (k141_24_74 and k141_24_75) or (k141_60_16 and k141_7_94)
   Rhea 29815, 29816; MetaNetX MNXR103210

106. L-proline reversible transport via proton symport (periplasm)
   H+ [periplasm] + L-Proline [periplasm] → H+ [cytosol] + L-Proline [cytosol]
   Genes: k141_17_18 or k141_39_142 or k141_3_68
   Rhea 28963, 28964; MetaNetX MNXR103211

107. Putrescine transport via ABC system (periplasm), EC 3.6.3.31
   ATP [cytosol] + H2O [cytosol] + Putrescine [periplasm] → ADP [cytosol] + H+ [cytosol] + Phosphate [cytosol] + Putrescine [cytosol]
   Genes: k141_59_26 or (k141_17_87 and k141_59_29) or (k141_59_26 and k141_59_29) or (k141_59_26 and k141_59_28 and k141_59_29)
   Rhea 29995, 29996; MetaNetX MNXR103338

108. Putrescine transport in via proton symport
   H+ [periplasm] + Putrescine [periplasm] → H+ [cytosol] + Putrescine [cytosol]
   Genes: k141_39_120
   Rhea 28891, 28892; MetaNetX MNXR103340

109. D-ribose transport via ABC system (periplasm), EC 3.6.3.17
   ATP [cytosol] + H2O [cytosol] + D-Ribose [periplasm] → ADP [cytosol] + H+ [cytosol] + Phosphate [cytosol] + D-Ribose [cytosol]
   Genes: k141_17_136 or k141_17_137 or k141_50_70 or (k141_10_162 and k141_17_137) or (k141_10_236 and k141_17_136) or (k141_17_136 and k141_50_70) or (k141_17_137 and k141_51_76)
   Rhea 29903, 29904; MetaNetX MNXR104034

110. Salmochelin S4 transport via ABC system periplasm
   ATP [cytosol] + H2O [cytosol] + Salmochelin-S4 [cytosol] → ADP [cytosol] + H+ [cytosol] + Phosphate [cytosol] + Salmochelin-S4 [periplasm]
   Genes: k141_10_157 or k141_43_191
   MetaNetX MNXR104260

111. Sulfite transport via ABC system (periplasm)
   ATP [cytosol] + H2O [cytosol] + Sulfite [periplasm] → ADP [cytosol] + H+ [cytosol] + Phosphate [cytosol] + Sulfite [cytosol]
   Genes: k141_3_48
   MetaNetX MNXR104458

112. Spermidine transport via ABC system (periplasm), EC 3.6.3.31
   ATP [cytosol] + H2O [cytosol] + Spermidine [periplasm] → ADP [cytosol] + H+ [cytosol] + Phosphate [cytosol] + Spermidine [cytosol]
   Genes: k141_59_26 or (k141_59_26 and k141_59_29) or (k141_59_26 and k141_59_28 and k141_59_29)
   Rhea 29999, 30000; MetaNetX MNXR104494

113. Succinate transport via diffusion in (periplasm)
   Succinate [periplasm] ⇌ Succinate [cytosol]
   Genes: k141_50_143

114. Succinate transport via proton symport (2 H) (periplasm)
   2 H+ [periplasm] + Succinate [periplasm] → 2 H+ [cytosol] + Succinate [cytosol]
   Genes: k141_10_69
   Rhea 29303, 29304; MetaNetX MNXR104620

115. Sucrose transport via PEP:Pyr  (periplasm)
   Phosphoenolpyruvate [cytosol] + Sucrose [periplasm] → Pyruvate [cytosol] + Sucrose 6-phosphate [cytosol]
   Genes: k141_9_85 or (k141_50_18 and k141_50_19) or (k141_3_15 and k141_50_18 and k141_50_19)
   MetaNetX MNXR104643

116. Thymidine transport in via proton symport (periplasm)
   H+ [periplasm] + Thymidine [periplasm] → H+ [cytosol] + Thymidine [cytosol]
   Genes: k141_31_148
   Rhea 29955, 29956; MetaNetX MNXR104818

117. Thiamine transport via ABC system (periplasm)
   ATP [cytosol] + H2O [cytosol] + Thiamin [periplasm] → ADP [cytosol] + H+ [cytosol] + Phosphate [cytosol] + Thiamin [cytosol]
   Genes: k141_11_117 or k141_11_42
   MetaNetX MNXR138862

118. L-threonine transport via ABC system (periplasm)
   ATP [cytosol] + H2O [cytosol] + L-Threonine [periplasm] → ADP [cytosol] + H+ [cytosol] + Phosphate [cytosol] + L-Threonine [cytosol]
   Genes: k141_11_117 or k141_31_110 or k141_60_16
   MetaNetX MNXR104849

119. Trehalose transport via PEP:Pyr PTS (periplasm), EC 2.7.1.69
   Phosphoenolpyruvate [cytosol] + Trehalose [periplasm] → Pyruvate [cytosol] + Alpha,alpha'-Trehalose 6-phosphate [cytosol]
   Genes: (k141_17_28 and k141_50_19) or (k141_50_18 and k141_50_19) or (k141_17_28 and k141_50_18 and k141_50_19)
   MetaNetX MNXR104931

120. L-tryptophan reversible transport via proton symport (periplasm)
   H+ [periplasm] + L-Tryptophan [periplasm] → H+ [cytosol] + L-Tryptophan [cytosol]
   Genes: k141_17_18 or k141_39_142 or k141_3_27
   Rhea 28879, 28880; MetaNetX MNXR104950

121. L-tyrosine reversible transport via proton symport (periplasm)
   H+ [periplasm] + L-Tyrosine [periplasm] → H+ [cytosol] + L-Tyrosine [cytosol]
   Genes: k141_17_18 or k141_39_142 or k141_3_27
   Rhea 28875, 28876; MetaNetX MNXR105003

122. Uric acid transporter
   H+ [periplasm] + Urate [periplasm] → H+ [cytosol] + Urate [cytosol]
   Genes: k141_64_27

123. Urea transport via facilitate diffusion (periplasm)
   Urea [periplasm] ⇌ Urea [cytosol]
   Genes: k141_18_7
   Rhea 32799, 32800; MetaNetX MNXR105156

124. Uridine transport in via proton symport (periplasm)
   H+ [periplasm] + Uridine [periplasm] → H+ [cytosol] + Uridine [cytosol]
   Genes: k141_31_148
   Rhea 29951, 29952; MetaNetX MNXR105166

125. Xanthine transport in via proton symport (periplasm)
   H+ [periplasm] + Xanthine [periplasm] → H+ [cytosol] + Xanthine [cytosol]
   Genes: k141_31_84 or k141_64_27
   Rhea 29663, 29664; MetaNetX MNXR105227

126. Xanthine reversible transport (periplasm)
   Xanthine [periplasm] ⇌ Xanthine [cytosol]
   MetaNetX MNXR105226

127. 4-hydroxybenzoate transport out via antiporter
   4-Hydroxybenzoate [cytosol] + H+ [periplasm] → 4-Hydroxybenzoate [periplasm] + H+ [cytosol]

128. UHBZ1t LPAREN pp RPAREN
   4-Hydroxybenzoate [periplasm] + H+ [periplasm] → 4-Hydroxybenzoate [cytosol] + H+ [cytosol]
   Genes: k141_20_11
   MetaNetX MNXR105109

129. L-alanine transport via ABC system (periplasm)
   L-Alanine [periplasm] + ATP [cytosol] + H2O [cytosol] → ADP [cytosol] + L-Alanine [cytosol] + H+ [cytosol] + Phosphate [cytosol]
   Genes: k141_11_117 or k141_60_16 or (k141_60_16 and k141_7_94)
   MetaNetX MNXR95703

130. L-alanine export via facilited diffusion
   L-Alanine [cytosol] → L-Alanine [periplasm]

131. L-alanine transport in via proton symport (periplasm)
   L-Alanine [periplasm] + H+ [periplasm] → L-Alanine [cytosol] + H+ [cytosol]
   Genes: k141_17_18 or k141_39_142 or k141_46_4
   Rhea 29443, 29444; MetaNetX MNXR95704

132. L-arabinose transport via ABC system (periplasm), EC 3.6.3.17
   L-Arabinose [periplasm] + ATP [cytosol] + H2O [cytosol] → ADP [cytosol] + L-Arabinose [cytosol] + H+ [cytosol] + Phosphate [cytosol]
   Genes: k141_17_137
   MetaNetX MNXR95935

133. L-arabinose transport via proton antiport (periplasm)
   L-Arabinose [cytosol] + H+ [periplasm] → L-Arabinose [periplasm] + H+ [cytosol]
   Genes: k141_39_134
   MetaNetX MNXR95937

134. Cadmium (Cd+2) transport out via proton antiport (periplasm)
   Cadmium [cytosol] + H+ [periplasm] + Potassium [periplasm] → Cadmium [periplasm] + H+ [cytosol] + Potassium [cytosol]
   Genes: k141_18_18
   MetaNetX MNXR96498

135. Ammonium transport out via K+ antiport (periplasm)
   Potassium [cytosol] + Ammonium [periplasm] → Potassium [periplasm] + Ammonium [cytosol]
   Genes: k141_3_24
   MetaNetX MNXR101952

136. Cobalt transport out via proton antiporter (periplasm)
   Co2+ [cytosol] + H+ [periplasm] + Potassium [periplasm] → Co2+ [periplasm] + H+ [cytosol] + Potassium [cytosol]
   Genes: k141_18_18
   MetaNetX MNXR96822

137. Iron(II) transport out via antiport (periplasm)
   Fe2+ [cytosol] + H+ [periplasm] + Potassium [periplasm] → Fe2+ [periplasm] + H+ [cytosol] + Potassium [cytosol]
   Genes: k141_18_18
   MetaNetX MNXR99507

138. Iron (II) transport via ABC system (GTP) (periplasm)
   Fe2+ [periplasm] + GTP [cytosol] + H2O [cytosol] → Fe2+ [cytosol] + GDP [cytosol] + H+ [cytosol] + Phosphate [cytosol]
   Genes: k141_10_118
   MetaNetX MNXR99502

139. H+/K+ gastric/non-gastric P-ATPase and ABC ATPase (periplasm), EC 3.6.3.10, 3.6.3.12
   ATP [cytosol] + H2O [cytosol] + Potassium [periplasm] → ADP [cytosol] + H+ [periplasm] + Potassium [cytosol] + Phosphate [cytosol]
   Genes: k141_43_39 and k141_43_40 and k141_43_41
   Rhea 16777, 16778; MetaNetX MNXR100657

140. Nickel transport out via antiport (periplasm)
   H+ [periplasm] + Potassium [periplasm] + Nickel [cytosol] → H+ [cytosol] + Potassium [cytosol] + Nickel [periplasm]
   Genes: k141_18_18
   MetaNetX MNXR101957

141. Zinc transport out via antiport (periplasm)
   H+ [periplasm] + Potassium [periplasm] + Zinc [cytosol] → H+ [cytosol] + Potassium [cytosol] + Zinc [periplasm]
   Genes: k141_18_18
   MetaNetX MNXR105279

142. Choline transport via ABC system (periplasm)
   ATP [cytosol] + Choline [periplasm] + H2O [cytosol] → ADP [cytosol] + Choline [cytosol] + H+ [cytosol] + Phosphate [cytosol]
   Genes: k141_24_75 or (k141_10_121 and k141_10_122) or (k141_24_74 and k141_24_75)
   Rhea 38715, 38716; MetaNetX MNXR96691

143. Choline transport via proton antiport (periplasm)
   Choline [cytosol] + H+ [periplasm] → Choline [periplasm] + H+ [cytosol]
   Genes: k141_3_11

144. Citrate transport out via proton antiport (periplasm)
   Citrate [cytosol] + H+ [periplasm] → Citrate [periplasm] + H+ [cytosol]
   MetaNetX MNXR96747

145. Citrate transport via sodium symport periplasm
   Citrate [periplasm] + 2 Sodium [periplasm] → Citrate [cytosol] + 2 Sodium [cytosol]
   Genes: k141_7_115
   MetaNetX MNXR96749

146. Chromate transport via ABC system (periplasm)
   ATP [cytosol] + Chromate [periplasm] + H2O [cytosol] → ADP [cytosol] + Chromate [cytosol] + H+ [cytosol] + Phosphate [cytosol]
   Genes: k141_3_48
   MetaNetX MNXR96912

147. Chromate transport out via proton antiport (cytoplasm to periplasm)
   Chromate [cytosol] + H+ [periplasm] → Chromate [periplasm] + H+ [cytosol]
   MetaNetX MNXR96913

148. L-cysteine export via ABC system (cytoplasm to periplasm), EC 3.6.3.21
   ATP [cytosol] + L-Cysteine [cytosol] + H2O [cytosol] → ADP [cytosol] + L-Cysteine [periplasm] + H+ [cytosol] + Phosphate [cytosol]
   Genes: k141_43_191 or (k141_10_157 and k141_35_70) or (k141_10_39 and k141_35_70) or (k141_10_39 and k141_35_71)
   Rhea 29783, 29784; MetaNetX MNXR97026

149. L-cysteine uptake via ABC system (periplasm), EC 3.6.3.21
   ATP [cytosol] + L-Cysteine [periplasm] + H2O [cytosol] → ADP [cytosol] + L-Cysteine [cytosol] + H+ [cytosol] + Phosphate [cytosol]
   Genes: (k141_17_16 and k141_20_31 and k141_39_82) or (k141_20_31 and k141_20_32 and k141_39_82)
   Rhea 29783, 29784; MetaNetX MNXR97025

150. Formate transport via proton symport (uptake only, periplasm)
   Formate [periplasm] + H+ [periplasm] → Formate [cytosol] + H+ [cytosol]
   Genes: k141_3_62
   MetaNetX MNXR99621

151. Formate transport via diffusion (cytoplasm to periplasm)
   Formate [cytosol] → Formate [periplasm]
   Genes: k141_3_62
   Rhea 29679, 29680; MetaNetX MNXR99620

152. Glycine betaine transport via ABC system (periplasm)
   ATP [cytosol] + Glycine betaine [periplasm] + H2O [cytosol] → ADP [cytosol] + Glycine betaine [cytosol] + H+ [cytosol] + Phosphate [cytosol]
   Genes: k141_24_75 or (k141_10_121 and k141_10_122) or (k141_24_74 and k141_24_75)
   Rhea 32783, 32784; MetaNetX MNXR100314

153. Glycine betaine transport via proton antiport (periplasm)
   Glycine betaine [cytosol] + H+ [periplasm] → Glycine betaine [periplasm] + H+ [cytosol]
   Genes: k141_3_11

154. Glycine betaine transport via proton symport (periplasm)
   Glycine betaine [periplasm] + H+ [periplasm] → Glycine betaine [cytosol] + H+ [cytosol]
   Genes: k141_3_68
   MetaNetX MNXR100315

155. Glycine transport in via proton symport (periplasm)
   Glycine [periplasm] + H+ [periplasm] → Glycine [cytosol] + H+ [cytosol]
   Genes: k141_17_18 or k141_39_142
   Rhea 28899, 28900; MetaNetX MNXR100368

156. Glycine transport via facillitated diffusion
   Glycine [cytosol] ⇌ Glycine [periplasm]
   Genes: k141_18_7

157. Glutathione export via ABC system (cytoplasm to periplasm)
   ATP [cytosol] + Reduced glutathione [cytosol] + H2O [cytosol] → ADP [cytosol] + Reduced glutathione [periplasm] + H+ [cytosol] + Phosphate [cytosol]
   Genes: k141_43_190 or k141_43_191 or (k141_10_157 and k141_35_70) or (k141_10_39 and k141_35_70) or (k141_10_39 and k141_35_71)
   Rhea 29787, 29788; MetaNetX MNXR100447

158. Reduced glutathione via ABC system (periplasm)
   ATP [cytosol] + Reduced glutathione [periplasm] + H2O [cytosol] → ADP [cytosol] + Reduced glutathione [cytosol] + H+ [cytosol] + Phosphate [cytosol]
   Genes: (k141_17_69 and k141_39_72) or (k141_39_72 and k141_39_73 and k141_39_74) or (k141_17_69 and k141_39_71 and k141_39_73 and k141_39_76) or (k141_17_69 and k141_39_72 and k141_39_73 and k141_39_76)
   Rhea 29787, 29788; MetaNetX MNXR100448

159. L-isoleucine transport via ABC system (periplasm)
   ATP [cytosol] + H2O [cytosol] + L-Isoleucine [periplasm] → ADP [cytosol] + H+ [cytosol] + L-Isoleucine [cytosol] + Phosphate [cytosol]
   Genes: k141_11_117 or k141_31_110 or k141_60_16 or k141_7_94 or (k141_20_32 and k141_24_11)
   Rhea 29819, 29820; MetaNetX MNXR100821

160. L-isoleucine transport out via proton antiport (periplasm)
   H+ [periplasm] + L-Isoleucine [cytosol] → H+ [cytosol] + L-Isoleucine [periplasm]
   Genes: k141_39_58

161. L-isoleucine reversible transport via proton symport (periplasm)
   H+ [periplasm] + L-Isoleucine [periplasm] → H+ [cytosol] + L-Isoleucine [cytosol]
   Genes: k141_17_19
   MetaNetX MNXR100822

162. L-leucine transport via ABC system (periplasm)
   ATP [cytosol] + H2O [cytosol] + L-Leucine [periplasm] → ADP [cytosol] + H+ [cytosol] + L-Leucine [cytosol] + Phosphate [cytosol]
   Genes: k141_11_117 or k141_31_110 or k141_60_16 or k141_7_94 or (k141_20_32 and k141_24_11) or (k141_60_16 and k141_7_94)
   Rhea 29807, 29808; MetaNetX MNXR101054

163. L-leucine transport out via proton antiport (periplasm)
   H+ [periplasm] + L-Leucine [cytosol] → H+ [cytosol] + L-Leucine [periplasm]
   Genes: k141_39_58

164. L-leucine reversible transport via proton symport (periplasm)
   H+ [periplasm] + L-Leucine [periplasm] → H+ [cytosol] + L-Leucine [cytosol]
   Genes: k141_17_19
   MetaNetX MNXR101055

165. Melibiose transport in via symport (periplasm)
   H+ [periplasm] + Melibiose [periplasm] → H+ [cytosol] + Melibiose [cytosol]
   Genes: k141_39_150 or k141_65_26
   MetaNetX MNXR138587

166. Melibiose transport in via antiport (periplasm)
   H+ [periplasm] + Melibiose [cytosol] → H+ [cytosol] + Melibiose [periplasm]
   Genes: k141_39_134
   MetaNetX MNXR138588

167. L-methionine transport via ABC system (periplasm)
   ATP [cytosol] + H2O [cytosol] + L-Methionine [periplasm] → ADP [cytosol] + H+ [cytosol] + L-Methionine [cytosol] + Phosphate [cytosol]
   Genes: (k141_10_203 and k141_31_156) or (k141_20_32 and k141_24_11) or (k141_10_203 and k141_10_205 and k141_31_156) or (k141_10_203 and k141_31_156 and k141_3_31) or (k141_10_203 and k141_3_31 and k141_3_32) or (k141_10_205 and k141_31_156 and k141_3_33)
   Rhea 29779, 29780; MetaNetX MNXR101489

168. L-methionine tranport out via proton antiport (periplasm)
   H+ [periplasm] + L-Methionine [cytosol] → H+ [cytosol] + L-Methionine [periplasm]
   Genes: k141_39_58

169. Uracil transport in via proton symport (periplasm)
   H+ [periplasm] + Uracil [periplasm] → H+ [cytosol] + Uracil [cytosol]
   Genes: k141_31_84 or k141_64_27
   Rhea 29239, 29240; MetaNetX MNXR105148

170. Uracil export via facillitated diffusion (periplasm)
   Uracil [cytosol] → Uracil [periplasm]

171. L-valine transport via ABC system (periplasm)
   ATP [cytosol] + H2O [cytosol] + L-Valine [periplasm] → ADP [cytosol] + H+ [cytosol] + Phosphate [cytosol] + L-Valine [cytosol]
   Genes: k141_11_117 or k141_31_110 or k141_60_16 or k141_7_94 or (k141_20_32 and k141_24_11)
   Rhea 29803, 29804; MetaNetX MNXR105187

172. L-valine transport out via proton antiport (periplasm)
   H+ [periplasm] + L-Valine [cytosol] → H+ [cytosol] + L-Valine [periplasm]
   Genes: k141_39_58

173. L-valine reversible transport via proton symport (periplasm)
   H+ [periplasm] + L-Valine [periplasm] → H+ [cytosol] + L-Valine [cytosol]
   Genes: k141_17_19
   MetaNetX MNXR105188

Subsystem: Transport, Inner Membrane